Purine catabolism in Bifidobacterium animalis lactis Bi 07
Subsystem of AGORA2 Bifidobacterium animalis lactis Bi 07, a genome-scale metabolic model of Bifidobacterium animalis lactis Bi 07, version 2.01. It holds 5 reactions and 8 genes.

1. 5aizc decarboxylase, EC 4.1.1.21
   5-amino-1-(5-phospho-D-ribosyl)imidazole-4-carboxylate + H+ => 5-amino-1-(5-phospho-D-ribosyl)imidazole + CO2  (cytosol)
   Genes: 742729.5.peg.604 or 742729.5.peg.603
   MetaNetX MNXR81638

2. Adenosine Deaminase, EC 3.5.4.4
   Adenosine + H2O + H+ => Inosine + Ammonium  (cytosol)
   Genes: 742729.5.peg.964
   Rhea 24411; KEGG R01560; MetaNetX MNXR95432

3. adenosine hydrolase, EC 3.2.2.8
   Adenosine + H2O => Adenine + D-ribose  (cytosol)
   Genes: 742729.5.peg.1501 or 742729.5.peg.1253 or 742729.5.peg.1443
   MetaNetX MNXR68287

4. 5-Nucleotidase (IMP), EC 3.1.3.5, 3.1.3.99
   H2O + IMP => Inosine + phosphate  (cytosol)
   Genes: 742729.5.peg.476
   Rhea 27721; KEGG R01126; MetaNetX MNXR102030

5. xanthine phosphoribosyltransferase, EC 2.4.2.22, 2.4.2.8
   5-Phospho-alpha-D-ribose 1-diphosphate + Xanthine => Diphosphate + Xanthosine 5-phosphate  (cytosol)
   Genes: 742729.3.935.peg
   KEGG R02142; MetaNetX MNXR105243